Organism: Mus musculus
Category: Metabolic
Propagated by homology from PW017419

Summary:
A triglyceride (TG, triacylglycerol, TAG, or triacylglyceride) is an ester derived from glycerol and three fatty acids. Triglycerides are the main constituents of body fat in humans and other animals, as well as vegetable fat. They are also present in the blood to enable the bidirectional transference of adipose fat and blood glucose from the liver, and are a major component of human skin oils (Wikipedia). De novo biosynthesis of triglycerides is also known as the phosphatidic acid pathway, and it is mainly associated with the liver and adipose tissue. All membrane-localized enzymes are coloured dark green in the image. First, dihydroxyacetone phosphate (or glycerone phosphate) from glycolysis is used by the cytosolic enzyme glycerol-3-phosphate dehydrogenase [NAD(+)] to synthesize sn-glycerol 3-phosphate. Second, the mitochondrial outer membrane enzyme glycerol-3-phosphate acyltransferase esterifies an acyl-group to the sn-1 position of sn-glycerol 3-phosphate to form 1-acyl-sn-glycerol 3-phosphate (lysophosphatidic acid or LPA). The next three steps are localized to the endoplasmic reticulum membrane. The enzyme 1-acyl-sn-glycerol-3-phosphate acyltransferase converts LPA into phosphatidic acid (1,2-diacyl-sn-glycerol 3-phosphate) by esterifying an acyl-group to the sn-2 position of the glycerol backbone. Next, magnesium-dependent phosphatidate phosphatase catalyzes the conversion of phosphatidic acid into diacylglycerol. Last, the enzyme diacylglycerol O-acyltransferase synthesizes triacylglycerol from diacylglycerol and a fatty acyl-CoA.

Steps:
1. NADH + Dihydroxyacetone phosphate + Hydrogen Ion => NAD + Glycerol 3-phosphate; catalysed by Glycerol-3-phosphate dehydrogenase [NAD(+)], cytoplasmic (Gpd1)
2. Tetradecanoyl-CoA + Glycerol 3-phosphate => Coenzyme A + LPA(14:0/0:0); catalysed by Glycerol-3-phosphate acyltransferase 1, mitochondrial (Gpam)
3. Transport: LPA(14:0/0:0) [Mitochondrial Outer Membrane] => LPA(14:0/0:0) [Endoplasmic Reticulum Membrane]
4. LPA(14:0/0:0) + Meadoyl-CoA => Coenzyme A + PA(14:0/20:3(5Z,8Z,11Z)); catalysed by 1-acyl-sn-glycerol-3-phosphate acyltransferase beta (Agpat2)
5. Water + PA(14:0/20:3(5Z,8Z,11Z)) => DG(14:0/20:3(5Z,8Z,11Z)/0:0) + Phosphate; catalysed by Phosphatidate phosphatase LPIN1 (Lpin1)
6. Docosahexaenoyl-CoA + DG(14:0/20:3(5Z,8Z,11Z)/0:0) => Coenzyme A + TG(14:0/20:3(5Z,8Z,11Z)/22:6(4Z,7Z,10Z,13Z,16Z,19Z)); catalysed by Diacylglycerol O-acyltransferase 1 (Dgat1)

Linked pathways:
Glycolysis via Dihydroxyacetone phosphate

Proteins:
Diacylglycerol O-acyltransferase 1 (Dgat1, Q9Z2A7); Glycerol-3-phosphate acyltransferase 1, mitochondrial (Gpam, Q61586); Phosphatidate phosphatase LPIN1 (Lpin1, Q91ZP3); 1-acyl-sn-glycerol-3-phosphate acyltransferase beta (Agpat2, Q8K3K7); Glycerol-3-phosphate dehydrogenase [NAD(+)], cytoplasmic (Gpd1, P13707)

Metabolites:
Coenzyme A; DG(14:0/20:3(5Z,8Z,11Z)/0:0); Dihydroxyacetone phosphate; Docosahexaenoyl-CoA; Glycerol 3-phosphate; Hydrogen Ion; LPA(14:0/0:0); Meadoyl-CoA; NAD; NADH; PA(14:0/20:3(5Z,8Z,11Z)); Phosphate; TG(14:0/20:3(5Z,8Z,11Z)/22:6(4Z,7Z,10Z,13Z,16Z,19Z)); Tetradecanoyl-CoA; Water

References:
PMID 8944226

Pathway: De Novo Triacylglycerol Biosynthesis TG(14:0/20:3(5Z,8Z,11Z)/22:6(4Z,7Z,10Z,13Z,16Z,19Z)) (SMP0064243, PW065253)